One subsystem of Methylacidiphylum fumariolicum Pic - GEMv1.0.2 (asaldivar93/teaching_m_models), a genome-scale metabolic model of an organism or community that the file does not name: 2 reactions.
The model file names no subsystems; reactions are grouped by the subsystem or pathway that their identifiers have in BiGG, VMH, KEGG or MetaCyc, so a group may be only a fragment of its pathway.

Boundary reactions, cytosol, leaves the system: 4-methylphenol; S-adenosyl-4-methylsulfanyl-2-oxobutanoate.

Subsystem: Intracellular demand